One subsystem of LR_RA (itsamit/BovineGut), a genome-scale metabolic model of an organism or community that the file does not name: 35 reactions and 37 genes.
The model file names no subsystems; reactions are grouped by the subsystem or pathway that their identifiers have in BiGG, VMH, KEGG or MetaCyc, so a group may be only a fragment of its pathway.

1. acetyl CoA L serine O acetyltransferase, EC 2.3.1.30
   Acetyl-CoA + L-Serine -> CoA + O-Acetyl-L-serine  (c0ra)
   Genes: fig|6666666.1104744.peg.2380 or fig|6666666.1104744.peg.2744

2. O3 acetyl L serine hydrogen sulfide 2 amino 2 carboxyethyltransferase, EC 2.5.1.47, 2.5.1.65
   H2S + O-Acetyl-L-serine -> Acetate + L-Cysteine  (c0ra)
   Genes: fig|6666666.1104744.peg.88 or fig|6666666.1104744.peg.2106 or fig|6666666.1104744.peg.2042

3. L Cysteine hydrogen sulfide lyase deaminating pyruvate forming, EC 4.1.99.1, 4.4.1.1, 4.4.1.28
   H2O + L-Cysteine -> NH3 + Pyruvate + H+ + H2S  (c0ra)
   Genes: fig|6666666.1104744.peg.2629

4. 3-Mercaptopyruvate:cyanide sulfurtransferase, EC 2.8.1.2
   Mercaptopyruvate + Sulfite <-> Pyruvate + H2S2O3  (c0ra)
   Genes: fig|6666666.1104744.peg.1836

5. O acetyl L homoserine acetate lyase L homocysteine forming
   O-Acetyl-L-homoserine + H2S2O3 + trdrd -> Acetate + H+ + Sulfite + Homocysteine + trdox  (c0ra)
   Genes: fig|6666666.1104744.peg.2889 or fig|6666666.1104744.peg.675 or fig|6666666.1104744.peg.2802 or fig|6666666.1104744.peg.3182

6. 5 Methyltetrahydropteroyltri L glutamate L homocysteine S methyltransferase, EC 2.1.1.14
   Homocysteine + 5-Methyltetrahydropteroyltri-L-glutamate <-> L-Methionine + Tetrahydropteroyltri-L-glutamate  (c0ra)
   Genes: fig|6666666.1104744.peg.2632

7. ATP L methionine S adenosyltransferase, EC 2.5.1.6
   H2O + ATP + L-Methionine <-> Phosphate + PPi + S-Adenosyl-L-methionine + H+  (c0ra)
   Genes: fig|6666666.1104744.peg.3320

8. S adenosyl L methionine carboxy lyase 5 deoxy 5 adenosyl3 aminopropylmethylsulfonium forming, EC 4.1.1.50
   S-Adenosyl-L-methionine + H+ -> CO2 + S-Adenosylmethioninamine  (c0ra)
   Genes: fig|6666666.1104744.peg.1339

9. S-Adenosylmethioninamine:putrescine 3-aminopropyltransferase, EC 2.5.1.16
   S-Adenosylmethioninamine + Putrescine -> Spermidine + H+ + 5-Methylthioadenosine  (c0ra)
   Genes: fig|6666666.1104744.peg.1346

10. Methylthioadenosine methylthioribohydrolase, EC 3.2.2.16, 3.2.2.9
   5-Methylthioadenosine + H2O <-> Adenine + 5-Methylthio-D-ribose  (c0ra)
   Genes: (fig|6666666.1104744.peg.3396 or fig|6666666.1104744.peg.1739) and (fig|6666666.1104744.peg.3396 or fig|6666666.1104744.peg.1739)

11. S-Adenosyl-L-homocysteine homocysteinylribohydrolase, EC 3.2.2.9
   H2O + S-Adenosyl-homocysteine <-> Adenine + S-Ribosylhomocysteine  (c0ra)
   Genes: (fig|6666666.1104744.peg.1739 or fig|6666666.1104744.peg.3396) and (fig|6666666.1104744.peg.3396 or fig|6666666.1104744.peg.1739)

12. 5-Methyltetrahydrofolate:L-homocysteine S-methyltransferase, EC 2.1.1.13
   Homocysteine + 5-Methyltetrahydrofolate <-> L-Methionine + Tetrahydrofolate  (c0ra)
   Genes: fig|6666666.1104744.peg.4027 or fig|6666666.1104744.peg.4028

13. S-Adenosyl-L-homocysteine hydrolase, EC 3.3.1.1
   H2O + S-Adenosyl-homocysteine <-> Homocysteine + Adenosine  (c0ra)
   Genes: fig|6666666.1104744.peg.2968 or fig|6666666.1104744.peg.982

14. O4 succinyl L homoserine hydrogen sulfide S 3 amino 3 carboxypropyltransferase, EC 2.5.1.-, 2.5.1.48
   O-Succinyl-L-homoserine + H2S -> Succinate + Homocysteine  (c0ra)
   Genes: fig|6666666.1104744.peg.3182 or fig|6666666.1104744.peg.2889 or fig|6666666.1104744.peg.2802 or fig|6666666.1104744.peg.675

15. O acetyl L homoserine hydrogen sulfide S 3 amino 3 carboxypropyltransferase, EC 2.5.1.49, 4.2.99.10
   H2S + O-Acetyl-L-homoserine -> Acetate + Homocysteine  (c0ra)
   Genes: fig|6666666.1104744.peg.3182 or fig|6666666.1104744.peg.675 or fig|6666666.1104744.peg.2802 or fig|6666666.1104744.peg.2889

16. Acetyl-CoA:L-homoserine O-acetyltransferase, EC 2.3.1.31
   Acetyl-CoA + L-Homoserine -> CoA + O-Acetyl-L-homoserine  (c0ra)
   Genes: fig|6666666.1104744.peg.2242

17. Succinyl-CoA:L-homoserine O-succinyltransferase, EC 2.3.1.46
   Succinyl-CoA + L-Homoserine -> CoA + O-Succinyl-L-homoserine  (c0ra)
   Genes: fig|6666666.1104744.peg.2621 or fig|6666666.1104744.peg.2208

18. L-cystathionine L-homocysteine-lyase (deaminating; pyruvate-forming), EC 4.4.1.8
   H2O + (2R)-2-azaniumyl-4-{[(2R)-2-azaniumyl-2-carboxylatoethyl]sulfanyl}butanoate -> NH3 + Pyruvate + Homocysteine  (c0ra)

19. Methylthioadenosine methylthioribohydrolase, EC 3.2.2.16, 3.2.2.9
   5-Methylthioadenosine + H2O <-> Adenine + 5-Methylthio-D-ribose  (c0lr)
   Genes: (fig|6666666.1104740.peg.318) and (fig|6666666.1104740.peg.318)

20. S-Adenosyl-L-homocysteine homocysteinylribohydrolase, EC 3.2.2.9
   H2O + S-Adenosyl-homocysteine <-> Adenine + S-Ribosylhomocysteine  (c0lr)
   Genes: (fig|6666666.1104740.peg.318) and (fig|6666666.1104740.peg.318)

21. Acetyl-CoA:L-homoserine O-acetyltransferase, EC 2.3.1.31
   Acetyl-CoA + L-Homoserine -> CoA + O-Acetyl-L-homoserine  (c0lr)
   Genes: fig|6666666.1104740.peg.1513

22. O acetyl L homoserine acetate lyase L homocysteine forming
   O-Acetyl-L-homoserine + H2S2O3 + trdrd -> Acetate + H+ + Sulfite + Homocysteine + trdox  (c0lr)
   Genes: fig|6666666.1104740.peg.1876

23. S-Adenosyl-L-homocysteine hydrolase, EC 3.3.1.1
   H2O + S-Adenosyl-homocysteine <-> Homocysteine + Adenosine  (c0lr)
   Genes: fig|6666666.1104740.peg.36 or fig|6666666.1104740.peg.1889 or fig|6666666.1104740.peg.2172

24. 5-Methyltetrahydrofolate:L-homocysteine S-methyltransferase, EC 2.1.1.13
   5-Methyltetrahydrofolate + Homocysteine <-> L-Methionine + Tetrahydrofolate  (c0lr)
   Genes: unknown gene

25. ATP L methionine S adenosyltransferase, EC 2.5.1.6
   H2O + ATP + L-Methionine -> Phosphate + PPi + S-Adenosyl-L-methionine + H+  (c0lr)
   Genes: fig|6666666.1104740.peg.1496

26. 2-keto-4-methylthiobutyrate transamination, EC 2.6.1.5, 2.6.1.57
   4-methylthio 2-oxobutyrate + L-Glutamate <-> 2-Oxoglutarate + L-Methionine  (c0lr)
   Genes: fig|6666666.1104740.peg.433

27. O acetyl L homoserine hydrogen sulfide S 3 amino 3 carboxypropyltransferase, EC 2.5.1.49, 4.2.99.10
   O-Acetyl-L-homoserine -> Acetate + Homocysteine  (c0lr)
   Genes: fig|6666666.1104740.peg.1876

28. 3-Mercaptolactate:NAD+ oxidoreductase, EC 1.1.1.27
   3-Mercaptolactate + NAD <-> Mercaptopyruvate + NADH + H+  (c0lr)
   Genes: fig|6666666.1104740.peg.2034 or fig|6666666.1104740.peg.1623

29. Succinyl-CoA:L-homoserine O-succinyltransferase, EC 2.3.1.46
   Succinyl-CoA + L-Homoserine -> CoA + O-Succinyl-L-homoserine  (c0lr)
   Genes: fig|6666666.1104740.peg.727 or fig|6666666.1104740.peg.564

30. O4 succinyl L homoserine hydrogen sulfide S 3 amino 3 carboxypropyltransferase, EC 2.5.1.-, 2.5.1.48
   O-Succinyl-L-homoserine + H2S -> Succinate + Homocysteine  (c0lr)
   Genes: fig|6666666.1104740.peg.1876 Closed in the default model.

31. O-Succinyl-L-homoserine succinate-lyase (adding cysteine), EC 2.5.1.48, 4.2.99.9
   L-Cysteine + O-Succinyl-L-homoserine <-> (2R)-2-azaniumyl-4-{[(2R)-2-azaniumyl-2-carboxylatoethyl]sulfanyl}butanoate + Succinate + H+  (c0lr)

32. L-cystathionine L-homocysteine-lyase (deaminating; pyruvate-forming), EC 4.4.1.8
   H2O + (2R)-2-azaniumyl-4-{[(2R)-2-azaniumyl-2-carboxylatoethyl]sulfanyl}butanoate -> NH3 + Pyruvate + Homocysteine  (c0lr)

33. acetyl-CoA:L-serine O-acetyltransferase, EC 2.3.1.30
   Acetyl-CoA + L-Serine -> CoA + O-Acetyl-L-serine  (c0lr)

34. O3 acetyl L serine hydrogen sulfide 2 amino 2 carboxyethyltransferase, EC 2.5.1.47, 2.5.1.65
   H2S + O-Acetyl-L-serine -> Acetate + L-Cysteine  (c0lr)
   Genes: fig|6666666.1104740.peg.563

35. O-phospho-L-serine:hydrogen-sulfide 2-amino-2-carboxyethyltransferase, EC 2.5.1.65
   H+ + phosphoserine + H2S -> Phosphate + L-Cysteine  (c0lr)

Subsystem: Cysteine and methionine metabolism